One subsystem of GCA_030284685.1 (dienerlab/2026_strain_course), a genome-scale metabolic model of an organism or community that the file does not name: 4 reactions and 1 gene.

reaction | equation | compartment | EC | gene rule | PMID
D-glucose-6-phosphate aldose-ketose-isomerase | D-glucose-6-phosphate <=> D-fructose-6-phosphate | cytosol | 5.3.1.9 | JASUZV010000011_1_42 | -
beta-D-Glucose 6-phosphate ketol-isomerase | beta-D-Glucose 6-phosphate <=> D-fructose-6-phosphate | cytosol | 5.3.1.9 | JASUZV010000011_1_42 | -
alpha-D-Glucose 6-phosphate ketol-isomerase | D-glucose-6-phosphate <=> beta-D-Glucose 6-phosphate | cytosol | 5.3.1.9 | JASUZV010000011_1_42 | -
alpha-D-Glucose 6-phosphate ketol-isomerase | 6-O-phosphonato-alpha-D-glucopyranose <=> 6-O-phosphonato-beta-D-fructofuranose | cytosol | 5.3.1.9 | JASUZV010000011_1_42 | -

Subsystem: formaldehyde oxidation I